Biotin metabolism - Corynebacterium glutamicum B253
KEGG pathway cgx00780
Organism: Corynebacterium glutamicum B253 (Prokaryotes > Bacteria > Actinomycetota > Corynebacterium)
Projected from a reference pathway through KEGG orthologs, so not all of it need apply to this organism.
Class: Metabolism > Metabolism of cofactors and vitamins

Biotin (vitamin H or vitamin B7) is the essential cofactor of biotin-dependent carboxylases, such as pyruvate carboxylase and acetyl-CoA carboxylase. Mammals cannot synthesize biotin, while in bacteria, fungi, and plants it is synthesized from pimelate thioester through different pathways. In E. coli and many organisms, pimelate thioester is derived from malonyl-ACP. The pathway starts with the methylation to malonyl-ACP methyl ester, followed by the fatty acid chain elongation cycle to form pimeloyl-ACP methyl ester, which is then demethylated to form pimeloyl-ACP. Pimeloyl-ACP is converted to biotin through the final four steps in the biotin bicyclic ring assembly, which are conserved among biotin-producing organisms. In B. subtilis, biotin is derived from pimeloyl-ACP formed by oxidative cleavage of long-chain acyl-ACPs. Some bacteria synthesize biotin from pimeloyl-CoA derived from pimelate. Biotin is covalently attached to biotin-dependent carboxylase by biotin protein ligase, also known as holocarboxylase synthase in mammals, to form an active holocarboxylase. After degradation of the biotinylated carboxylase into biocytin, it is further degraded by biotinidase to release free biotin, which is recycled in holocarboxylase synthesis. Biotin is catabolized by beta-oxidation of the valeric acid side chain or oxidation of sulfur in the heterocyclic ring.

Biotin biosynthesis, pimeloyl-ACP/CoA => biotin (module M00123, partly present)
Step 1: Pimeloyl-[acyl-carrier protein] => 8-Amino-7-oxononanoate. Reaction R10124. No gene is listed for this step.
Step 2: New starting compound: Pimeloyl-CoA => 8-Amino-7-oxononanoate. Reaction R03210. No gene is listed for this step.
Step 3: 8-Amino-7-oxononanoate => 7,8-Diaminononanoate. S-Adenosyl-L-methionine + 8-Amino-7-oxononanoate <=> S-Adenosyl-4-methylthio-2-oxobutanoate + 7,8-Diaminononanoate (R03231, EC 2.6.1.62). Catalysed by adenosylmethionine---8-amino-7-oxononanoate aminotransferase: SB89_12255.
Step 4: 7,8-Diaminononanoate => Dethiobiotin. ATP + 7,8-Diaminononanoate + CO2 <=> ADP + Orthophosphate + Dethiobiotin (R03182, EC 6.3.3.3). Catalysed by dethiobiotin synthetase: SB89_12260.
Step 5: Dethiobiotin => Biotin. Dethiobiotin + Sulfur donor + 2 S-Adenosyl-L-methionine + 2 e- + 2 H+ <=> Biotin + 2 L-Methionine + 2 5'-Deoxyadenosine (R01078, EC 2.8.1.6). Catalysed by biotin synthase: SB89_00400.

Further reactions
3-Ketoglutaryl-[acp] methyl ester => 3-Hydroxyglutaryl-[acp] methyl ester. 3-Ketoglutaryl-[acp] methyl ester + NADPH + H+ <=> 3-Hydroxyglutaryl-[acp] methyl ester + NADP+ (R10116, EC 1.1.1.100). Catalysed by 3-oxoacyl-[acyl-carrier protein] reductase: SB89_00995, fabG (SB89_03790).
3-Ketopimeloyl-[acp] methyl ester => 3-Hydroxypimeloyl-[acp] methyl ester. 3-Ketopimeloyl-[acp] methyl ester + NADPH + H+ <=> 3-Hydroxypimeloyl-[acp] methyl ester + NADP+ (R10120, EC 1.1.1.100). Catalysed by 3-oxoacyl-[acyl-carrier protein] reductase: SB89_00995, fabG.
8-Amino-7-(carboxyamino)nonanoate => Dethiobiotin. 8-Amino-7-(carboxyamino)nonanoate + ATP <=> Dethiobiotin + ADP + Orthophosphate (R12934, EC 6.3.3.3). Catalysed by dethiobiotin synthetase: SB89_12260.
Biotin => Biotinyl-5'-AMP. ATP + Biotin <=> Diphosphate + Biotinyl-5'-AMP (R01074, EC 6.3.4.15). Catalysed by BirA family transcriptional regulator, biotin operon repressor / biotin---[acetyl-CoA-carboxylase] ligase: SB89_03745.
Biotinyl-5'-AMP => Holo-[carboxylase]. Biotinyl-5'-AMP + Apo-[carboxylase] <=> AMP + Holo-[carboxylase] (R05145, EC 6.3.4.15). Catalysed by BirA family transcriptional regulator, biotin operon repressor / biotin---[acetyl-CoA-carboxylase] ligase: SB89_03745.
